One subsystem of SRR9274617.asm1 (Gibbons-Lab/2021_microbiome_course_data), a genome-scale metabolic model of an organism or community that the file does not name: 3 reactions and 4 genes.
The model file names no subsystems; reactions are grouped by the subsystem or pathway that their identifiers have in BiGG, VMH, KEGG or MetaCyc, so a group may be only a fragment of its pathway.

1. Phosphoribosylamine---glycine ligase, EC 6.3.4.13
   ATP + Glycine + 5-Phospho-beta-D-ribosylamine ⇌ ADP + N1-(5-Phospho-D-ribosyl)glycinamide + H+ + Phosphate  (cytosol)
   Genes: k141_26_158

2. Phosphoribosylformylglycinamidine cyclo-ligase, EC 6.3.3.1
   ATP + 2-(Formamido)-N1-(5-phospho-D-ribosyl)acetamidine → ADP + 5-amino-1-(5-phospho-D-ribosyl)imidazole + Phosphate + H+  (cytosol)
   Genes: k141_26_157

3. Phosphoribosylaminoimidazole carboxylase  ATP dependent
   5-amino-1-(5-phospho-D-ribosyl)imidazole + ATP + CO2 + H2O → 5-amino-1-(5-phospho-D-ribosyl)imidazole-4-carboxylate + ADP + 2 H+ + Phosphate  (cytosol)
   Genes: k141_26_161 and k141_26_162

Genes: k141_26_161, k141_26_162, k141_26_158, k141_26_157

Subsystem: Purine metabolism (De novo)